Methionine and cysteine metabolism in Clostridium hathewayi WAL 18680
Subsystem of AGORA2 Clostridium hathewayi WAL 18680, a genome-scale metabolic model of Clostridium hathewayi WAL 18680, version 2.01. It holds 21 reactions and 33 genes.

1. cystathionine b-lyase, EC 4.4.1.8
   L-cystathionine + Water → L-homocysteine + Ammonium + Pyruvate  (cytosol)
   Genes: HMPREF9473_RS24740 or HMPREF9473_RS19425 or HMPREF9473_RS09850 or WP_006782973.1 or HMPREF9473_RS09425 or HMPREF9473_RS13145

2. Adenosylhomocysteinase, EC 3.3.1.1
   S-Adenosyl-L-homocysteine + Water ⇌ Adenosine + L-homocysteine  (cytosol)
   Genes: WP_006779579.1 or HMPREF9473_RS08020

3. O-Acetyl-L-homoserine acetate-lyase, EC 2.5.1.49
   O-Acetyl-L-homoserine + Reduced thioredoxin + thiosulfate(2-) ⇌ Acetate + proton + L-homocysteine + Sulfite + Oxidized thioredoxin  (cytosol)
   Genes: HMPREF9473_RS17890

4. cysteine synthase (Thiosulfate), EC 2.5.1.47
   O-Acetyl-L-serine + Reduced thioredoxin + thiosulfate(2-) ⇌ Acetate + L-cysteine + proton + Sulfite + Oxidized thioredoxin  (cytosol)
   Genes: HMPREF9473_RS09615

5. Cysteine Desulfhydrase, EC 4.4.1.1
   L-cysteine + Water → Hydrogen sulfide + Ammonium + Pyruvate  (cytosol)
   Genes: HMPREF9473_RS13145 or HMPREF9473_RS09425 or WP_006782973.1 or HMPREF9473_RS19425 or HMPREF9473_RS24740 or HMPREF9473_RS09850

6. O-acetylhomoserine (thiol)-lyase, EC 2.5.1.49
   O-Acetyl-L-homoserine + Hydrogen sulfide → Acetate + proton + L-homocysteine  (cytosol)
   Genes: HMPREF9473_RS17890

7. homocysteine S-methyltransferase, EC 2.1.1.10
   S-Adenosyl-L-methionine + L-homocysteine → S-Adenosyl-L-homocysteine + proton + L-methionine  (cytosol)
   Genes: WP_006783118.1 or HMPREF9473_RS25505

8. S-adenosylhomocysteine nucleosidase reversible, EC 3.2.2.9
   S-Adenosyl-L-homocysteine + Water ⇌ Adenine + S-Ribosyl-L-homocysteine  (cytosol)
   Genes: HMPREF9473_RS01135 and HMPREF9473_RS01135

9. S-ribosylhomocysteine cleavage enzyme, EC 4.4.1.21
   S-Ribosyl-L-homocysteine → 4,5-dihydroxy-2,3-pentanedione + L-homocysteine  (cytosol)
   Genes: HMPREF9473_RS22045

10. Homocysteine Methyltransferase, EC 2.1.1.10
   L-homocysteine + S-Methyl-L-methionine → proton + 2 L-methionine  (cytosol)
   Genes: HMPREF9473_RS25505 or WP_006783118.1

11. Methionine Adenosyltransferase, EC 2.5.1.6
   ATP + Water + L-methionine → S-Adenosyl-L-methionine + hydrogenphosphate + Diphosphate  (cytosol)
   Genes: HMPREF9473_RS02105

12. S-adenosyl-L-methionine:S-adenosyl-L-methionine 3-amino-3-carboxypropyltransferase
   3 S-Adenosyl-L-methionine ⇌ 3 5-Methylthioadenosine + 4 proton + Nicotianamine  (cytosol)
   Genes: HMPREF9473_RS09615

13. 5-MethyltetrahydrofolateL-homocysteine S-methyltransferase, EC 2.1.1.13
   5-Methyltetrahydrofolate + L-homocysteine ⇌ proton + L-methionine + 5,6,7,8-Tetrahydrofolate  (cytosol)
   Genes: HMPREF9473_RS15785 or HMPREF9473_RS15790

14. cysteine synthase, EC 2.5.1.47
   O-Acetyl-L-serine + Hydrogen sulfide → Acetate + L-cysteine + proton  (cytosol)
   Genes: HMPREF9473_RS09615

15. O-succinylhomoserine lyase (H2S), irreversible, EC 4.2.99.9
   Hydrogen sulfide + O-Succinyl-L-homoserine → proton + L-homocysteine + Succinate  (cytosol)
   Genes: HMPREF9473_RS17890

16. 3-sulfolactate bisulfite-lyase
   3-Sulfolactate ⇌ proton + Pyruvate + Sulfite  (cytosol)
   Genes: WP_006782792.1 or HMPREF9473_RS12265 or WP_006780863.1 or WP_006780432.1

17. homoserine O-trans-acetylase, EC 2.3.1.31
   Acetyl-CoA + L-homoserine ⇌ O-Acetyl-L-homoserine + Coenzyme A  (cytosol)
   Genes: HMPREF9473_RS05285

18. homoserine O-succinyltransferase, EC 2.3.1.46
   L-homoserine + Succinyl-CoA → Coenzyme A + O-Succinyl-L-homoserine  (cytosol)
   Genes: HMPREF9473_RS20225 or WP_006782076.1

19. 3-Mercaptolactate:NAD+ Oxidoreductase, EC 1.1.1.27
   3-Mercaptolactate + Nicotinamide adenine dinucleotide ⇌ proton + 3-mercaptopyruvate + Nicotinamide adenine dinucleotide - reduced  (cytosol)
   Genes: HMPREF9473_RS09370 or WP_034858983.1 or HMPREF9473_RS07820

20. Serine acetyltransferase (EC 2.3.1.30)
   Acetyl-CoA + L-serine → O-Acetyl-L-serine + Coenzyme A  (cytosol)
   Genes: HMPREF9473_RS21535 or WP_006782331.1

21. L-Serine Ammonia-Lyase Ec:4.3.1.17
   L-serine → Ammonium + Pyruvate  (cytosol)
   Genes: (HMPREF9473_RS25040 or HMPREF9473_RS12940) and (HMPREF9473_RS25045 or HMPREF9473_RS12945)